One subsystem of BiGGr 562_50637, a genome-scale metabolic model of Escherichia coli (genome 562.50637): 29 reactions and 26 genes.
The model file names no subsystems; reactions are grouped by the subsystem or pathway that their identifiers have in BiGG, VMH, KEGG or MetaCyc, so a group may be only a fragment of its pathway.

1. dihydroorotase, EC 3.5.2.3
   (S)-dihydroorotate + H2O ⇌ N-carbamoyl-L-aspartate(2-) + hydron  (cytosol)
   Genes: BPFPEAIK_03453

2. orotidine-5'-phosphate decarboxylase, EC 4.1.1.23
   hydron + orotidine 5'-phosphate(3-) → CO2 + uridine 5'-monophosphate(2-)  (cytosol)
   Genes: BPFPEAIK_03820

3. GMP reductase, EC 1.7.1.7
   guanosine 5'-monophosphate(2-) + 2 hydron + NADPH(4-) → IMP(2-) + NADP(3-) + ammonium  (cytosol)
   Genes: BPFPEAIK_02018

4. IMP cyclohydrolase, EC 2.1.2.3, 3.5.4.10
   H2O + IMP(2-) ⇌ 5-formamido-1-(5-phospho-D-ribosyl)imidazole-4-carboxamide(2-)  (cytosol)
   Genes: BPFPEAIK_01308

5. phosphoribosylaminoimidazolecarboxamide formyltransferase, EC 2.1.2.3
   (6R)-10-formyltetrahydrofolate(2-) + 5-amino-1-(5-phospho-D-ribosyl)imidazole-4-carboxamide(2-) ⇌ 5-formamido-1-(5-phospho-D-ribosyl)imidazole-4-carboxamide(2-) + (6S)-5,6,7,8-tetrahydrofolate(2-)  (cytosol)
   Genes: BPFPEAIK_01308

6. phosphoribosylglycinamide formyltransferase, EC 2.1.2.2
   (6R)-10-formyltetrahydrofolate(2-) + N(1)-(5-phospho-beta-D-ribosyl)glycinamide(1-) ⇌ N(2)-formyl-N(1)-(5-phospho-beta-D-ribosyl)glycinamide(2-) + hydron + (6S)-5,6,7,8-tetrahydrofolate(2-)  (cytosol)
   Genes: BPFPEAIK_05523

7. phosphoribosylformylglycinamidine synthase, EC 6.3.5.3
   ATP(4-) + N(2)-formyl-N(1)-(5-phospho-beta-D-ribosyl)glycinamide(2-) + L-glutamine + H2O → ADP(3-) + 2-formamido-N(1)-(5-O-phosphonato-beta-D-ribosyl)acetamidine + L-glutamate(1-) + hydron + phosphate  (cytosol)
   Genes: BPFPEAIK_05614

8. phosphoribosylglycinamide synthase, EC 6.3.4.13
   ATP(4-) + glycine + 5-phospho-beta-D-ribosylaminium(1-) ⇌ ADP(3-) + N(1)-(5-phospho-beta-D-ribosyl)glycinamide(1-) + hydron + phosphate  (cytosol)
   Genes: BPFPEAIK_01305

9. GAR transformylase-T, EC 2.1.2, 2.1.2.-
   ATP(4-) + formate + N(1)-(5-phospho-beta-D-ribosyl)glycinamide(1-) → ADP(3-) + N(2)-formyl-N(1)-(5-phospho-beta-D-ribosyl)glycinamide(2-) + hydron + phosphate  (cytosol)
   Genes: BPFPEAIK_04595

10. Phosphoribosylaminoimidazole synthase
   ATP(4-) + 2-formamido-N(1)-(5-O-phosphonato-beta-D-ribosyl)acetamidine → 5-amino-1-(5-phospho-D-ribosyl)imidazole + ADP(3-) + 2 hydron + phosphate  (cytosol)
   Genes: BPFPEAIK_05522

11. Phosphoribosylaminoimidazole carboxylase
   5-amino-1-(5-phospho-D-ribosyl)imidazole + ATP(4-) + hydrogencarbonate → 5-carboxylatoamino-1-(5-O-phosphonato-D-ribosyl)imidazole(3-) + ADP(3-) + hydron + phosphate  (cytosol)
   Genes: BPFPEAIK_02598

12. phosphoribosylaminoimidazole carboxylase (mutase rxn), EC 5.4.99.18
   5-amino-1-(5-phosphonato-D-ribosyl)imidazole-4-carboxylate ⇌ 5-carboxylatoamino-1-(5-O-phosphonato-D-ribosyl)imidazole(3-)  (cytosol)
   Genes: BPFPEAIK_02599

13. IMP dehydrogenase, EC 1.1.1.205
   H2O + IMP(2-) + NAD(1-) → hydron + NADH(2-) + 5'-xanthylate(2-)  (cytosol)
   Genes: BPFPEAIK_05535

14. GMP synthase, EC 6.3.5.2
   ATP(4-) + L-glutamine + H2O + 5'-xanthylate(2-) → adenosine 5'-monophosphate(2-) + L-glutamate(1-) + guanosine 5'-monophosphate(2-) + 2 hydron + diphosphate(3-)  (cytosol)
   Genes: BPFPEAIK_05533

15. adenylsuccinate lyase, EC 4.3.2.2
   N(6)-(1,2-dicarboxylatoethyl)-AMP(4-) ⇌ adenosine 5'-monophosphate(2-) + fumarate(2-)  (cytosol)
   Genes: BPFPEAIK_03616

16. adenylosuccinate lyase, EC 4.3.2.2
   SAICAR(4-) ⇌ 5-amino-1-(5-phospho-D-ribosyl)imidazole-4-carboxamide(2-) + fumarate(2-)  (cytosol)
   Genes: BPFPEAIK_03616

17. Fumarate dependent DHORD, EC 1.3.98.1
   (S)-dihydroorotate + fumarate(2-) → orotate + succinate(2-)  (cytosol)

18. orotate phosphoribosyltransferase, EC 2.4.2.10
   orotidine 5'-phosphate(3-) + diphosphate(3-) ⇌ orotate + 5-O-phosphonato-alpha-D-ribofuranosyl diphosphate(5-)  (cytosol)
   Genes: BPFPEAIK_00693

19. glutamine phosphoribosyldiphosphate amidotransferase, EC 2.4.2.14
   L-glutamine + H2O + 5-O-phosphonato-alpha-D-ribofuranosyl diphosphate(5-) → L-glutamate(1-) + diphosphate(3-) + 5-phospho-beta-D-ribosylaminium(1-)  (cytosol)
   Genes: BPFPEAIK_05273

20. GMP synthase, EC 6.3.5.2
   ATP(4-) + ammonium + 5'-xanthylate(2-) → adenosine 5'-monophosphate(2-) + guanosine 5'-monophosphate(2-) + 2 hydron + diphosphate(3-)  (cytosol)
   Genes: BPFPEAIK_05533

21. adenylosuccinate synthase, EC 6.3.4.4
   L-aspartate(1-) + GTP(4-) + IMP(2-) → N(6)-(1,2-dicarboxylatoethyl)-AMP(4-) + GDP(3-) + 2 hydron + phosphate  (cytosol)
   Genes: BPFPEAIK_01569

22. dihydroorotic acid (menaquinone-8)
   (S)-dihydroorotate + menaquinone-8 → menaquinol-8 + orotate  (cytosol)
   Genes: BPFPEAIK_03214

23. dihydoorotic acid dehydrogenase (quinone8)
   (S)-dihydroorotate + ubiquinone-8 → orotate + ubiquinol-8  (cytosol)
   Genes: BPFPEAIK_03213

24. CTP synthase (glutamine), EC 6.3.4.2
   ATP(4-) + L-glutamine + H2O + UTP(4-) → ADP(3-) + CTP(4-) + L-glutamate(1-) + 2 hydron + phosphate  (cytosol)
   Genes: BPFPEAIK_06012

25. aspartate carbamoyltransferase, EC 2.1.3.2
   L-aspartate(1-) + carbamoyl phosphate(2-) → N-carbamoyl-L-aspartate(2-) + hydron + phosphate  (cytosol)
   Genes: (BPFPEAIK_01676 and BPFPEAIK_01677) or BPFPEAIK_01677

26. phosphoribosylaminoimidazolesuccinocarboxamide synthase, EC 6.3.2.6
   5-amino-1-(5-phosphonato-D-ribosyl)imidazole-4-carboxylate + L-aspartate(1-) + ATP(4-) → SAICAR(4-) + ADP(3-) + hydron + phosphate  (cytosol)
   Genes: BPFPEAIK_05486

27. yUMP synthetase
   D-ribofuranose 5-phosphate(2-) + uracil ⇌ H2O + pseudouridine 5'-phosphate(2-)  (cytosol)
   Genes: BPFPEAIK_05056

28. pseudouridine kinase
   ATP(4-) + pseudouridine → ADP(3-) + hydron + pseudouridine 5'-phosphate(2-)  (cytosol)
   Genes: BPFPEAIK_05057

29. Purine Nucleoside Phorphoramidase
   N(epsilon)-(5'-guanylyl)-N(alpha)-acetyl-L-lysine methyl ester(1-) + H2O → guanosine 5'-monophosphate(2-) + N(alpha)-acetyl-L-lysine methyl ester(1+)  (cytosol)
   Genes: BPFPEAIK_03504

Genes: BPFPEAIK_03453, BPFPEAIK_03820, BPFPEAIK_03214, BPFPEAIK_00693, BPFPEAIK_01308, BPFPEAIK_05535, BPFPEAIK_02599, BPFPEAIK_03616, BPFPEAIK_03213, BPFPEAIK_06012, BPFPEAIK_01569, BPFPEAIK_01676, BPFPEAIK_01677, BPFPEAIK_05533, BPFPEAIK_04595, BPFPEAIK_05273, BPFPEAIK_02018, BPFPEAIK_05523, BPFPEAIK_01305, BPFPEAIK_05614, BPFPEAIK_02598, BPFPEAIK_05486, BPFPEAIK_05522, BPFPEAIK_05056, BPFPEAIK_05057, BPFPEAIK_03504

Subsystem: Purine and Pyrimidine Biosynthesis